Gut microbiome atlas model msp_0013: Reactions with no subsystem (part 3 of 3)
Organism: Ruminococcus bicirculans (metagenomic species pangenome msp_0013)
563 reactions.

- 5-10-Methylenetetrahydrofolate + FADH2 + tRNA UpsiC => FAD + Tetrahydrofolate + tRNA TpsiC in the cytosol. 5,10-Methylenetetrahydrofolate:tRNA-UpsiC (EC 2.1.1.74), no gene assigned.
- Base Q + tRNA guanine => H+ + Guanine + tRNA queuine in the cytosol. tRNA-guanine:queuine tRNA-ribosyltransferase (EC 2.4.2.29), no gene assigned.
- H2O + Monoamide of a dicarboxylic acid => NH3 + Dicarboxylate in the cytosol. Monoamide of a dicarboxylic acid amidohydrolase (EC 3.5.1.3), no gene assigned.
- H2O + Monocarboxylic acid amide => NH3 + Carboxylic acid in the cytosol. Monocarboxylic acid amide amidohydrolase (EC 3.5.1.4), no gene assigned.
- NAD + Protein dithiol => NADH + H+ + Protein disulfide in the cytosol. NADH:protein-disulfide oxidoreductase (EC 1.8.1.8), no gene assigned.
- NADP + Protein dithiol <=> NADPH + H+ + Protein disulfide in the cytosol. NADPH:protein-disulfide oxidoreductase (EC 1.8.1.8), no gene assigned.
- UDP-glucose + (Glycerophosphate)n <=> UDP + alpha-D-Glucosylpoly(glycerol phosphate) in the cytosol. UDPglucose:poly(glycerol-phosphate) alpha-D-glucosyltransferase (EC 2.4.1.52), no gene assigned.
- GDP-L-fucose + beta-D-Galactosyl-R <=> GDP + alpha-L-Fucosyl-1,2-beta-D-galactosyl-R in the cytosol. GDP-L-fucose:beta-D-galactosyl-R 2-fucosyltransferase (EC 2.4.1.69), no gene assigned.
- H2O + S-(2-Hydroxyacyl)glutathione => GSH + 2-Hydroxy carboxylate in the cytosol. S-(2-Hydroxyacyl)glutathione hydrolase (EC 3.1.2.6), no gene assigned.
- 2 GSH + 2 H+ + Arsenate <=> H2O + Oxidized glutathione + Arsenite in the cytosol. arsenate reductase (EC 1.20.4.1), no gene assigned.
- NADH + H+ + Oxidized glutathione => NAD + 2 GSH in the cytosol. glutathione:NAD+ oxidoreductase (EC 1.8.1.7), no gene assigned.
- H2O + N-Substituted aminoacyl-tRNA => H+ + tRNA + N-Substituted amino acid in the cytosol. Aminoacyl-tRNA aminoacylhydrolase (EC 3.1.1.29), no gene assigned.
- H2O + DGDG => Galactose + MGDG in the cytosol. Digalactosyl-diacylglycerol galactohydrolase (EC 3.2.1.22), no gene assigned.
- H2O + GD1a => Neu5Ac + GM1 in the cytosol. rxn06760 (EC 3.2.1.18), no gene assigned.
- H2O + GM1 => Galactose + GM2 in the cytosol. D-Galactosyl-N-acetyl-D-galactosaminyl-(N-acetylneuraminyl)-D- (EC 3.2.1.23), no gene assigned.
- H2O + GM2 => Neu5Ac + GA2 in the cytosol. rxn06752 (EC 3.2.1.18), no gene assigned.
- H2O + Cyanoglycoside => D-Glucose + Cyanohydrin in the cytosol. Cyanoglycoside glucohydrolase (EC 3.2.1.21), no gene assigned.
- UDP-glucose + 1,2-Diacyl-3-O-(alpha-D-glucopyranosyl)-sn-glycerol <=> UDP + Glcalpha1->2Glcalpha1->3acyl2Gro in the cytosol. UDP-glucose:1,2-diacyl-3-O-(alpha-D-glucopyranosyl)-sn-glycerol (EC 2.4.1.208), no gene assigned.
- cis-3-Chloro-2-propene-1-ol => 2 H+ + cis-3-Chloroallyl aldehyde in the cytosol. rxn06889 (EC 1.1.1.1), no gene assigned.
- H2O + Formyl-L-methionyl peptide <=> Formate + H+ + Methionyl peptide in the cytosol. Formyl-L-methionyl peptide amidohydrolase (EC 3.5.1.88), no gene assigned.
- 2 H+ + O2- + Reduced rubredoxin <=> H2O2 + Oxidized rubredoxin in the cytosol. rubredoxin:superoxide oxidoreductase (EC 1.15.1.2), no gene assigned.
- H2O + Amide => NH3 + Carboxylic acid in the cytosol. rxn07056 (EC 3.5.1.1, 3.5.1.2, 3.5.1.3, 3.5.1.4, 3.5.1.5, 3.5.1.6, 3.5.1.12, 3.5.1.19, 3.5.1.20, 3.5.1.29, 3.5.1.30, 3.5.1.35, 3.5.1.38, 3.5.1.42, 3.5.1.43, 3.5.1.44), no gene assigned.
- NH3 + Amide => H2O + H+ + Amidines in the cytosol. rxn07059 (EC 3.5.3.5, 3.5.3.6, 3.5.3.9, 3.5.3.12, 3.5.3.13), no gene assigned.
- UDPglucuronate + N-Acetyl-beta-D-galactosaminyl-(1->4)-beta-D- glucuronosylproteoglycan <=> UDP + beta-D-Glucuronosyl-(1->3)-N-acetyl-beta-D-galactosaminyl-(1->4)- beta-D-glucuronosylproteoglycan in the cytosol. alpha-D-glucuronate:N-acetyl-beta-D-galactosaminyl-(1->4)-beta-D- (EC 2.4.1.226), no gene assigned.
- 2 GTP <=> 2 PPi + cdiGMP in the cytosol. rxn07846 (EC 4.6.1.-), no gene assigned.
- NADPH + H+ + 3-oxo-cis-dodec-5-enoyl-[acyl-carrier protein] => NADP + (R)-3-hydroxy-cis-dodec-5-enoyl-[acyl-carrier protein] in the cytosol. 3-oxoacyl-[acyl-carrier-protein] reductase (n-C12:1) (EC 1.1.1.100), no gene assigned.
- NADPH + H+ + 3-oxo-cis-myristol-7-eoyl-[acyl-carrier protein] => NADP + (R)-3-hydroxy-cis-myristol-7-eoyl-[acyl-carrier protein] in the cytosol. 3-oxoacyl-[acyl-carrier-protein] reductase (n-C14:1) (EC 1.1.1.100), no gene assigned.
- NADPH + H+ + 3-oxo-cis-palm-9-eoyl-[acyl-carrier protein] => NADP + (R)-3-hydroxy-cis-palm-9-eoyl-[acyl-carrier protein] in the cytosol. 3-oxoacyl-[acyl-carrier-protein] reductase (n-C16:1) (EC 1.1.1.100), no gene assigned.
- NADPH + H+ + 3-Oxooctadecanoyl-[acyl-carrier protein] => NADP + R-3-Hydroxyoctadecanoyl-acyl-carrierprotein- in the cytosol. 3-oxoacyl-[acyl-carrier-protein] reductase (n-C18:0) (EC 1.1.1.100), no gene assigned.
- NADPH + H+ + 3-oxo-cis-vacc-11-enoyl-[acyl-carrier protein] => NADP + (R)-3-hydroxy-cis-vacc-11-enoyl-[acyl-carrier protein] in the cytosol. 3-oxoacyl-[acyl-carrier-protein] reductase (n-C18:1) (EC 1.1.1.100), no gene assigned.
- NADPH + H+ + Acetoacetyl-ACP => NADP + (R)-3-Hydroxyacyl-[acyl-carrier protein] in the cytosol. 3-oxoacyl-[acyl-carrier-protein] reductase (n-C4:0) (EC 1.1.1.100), no gene assigned.
- H2O + Arbutin-6P => D-glucose-6-phosphate + Quinol in the cytosol. Arbutin 6-phosphate glucohydrolase (EC 3.2.1.86), no gene assigned.
- 2 H2O + 2 H+ + Allantoate => CO2 + 2 NH3 + Ureidoglycolate in the cytosol. allantoate amidohydrolase (EC 3.5.3.9), no gene assigned.
- S-Adenosyl-L-methionine + S + Dethiobiotin => L-Methionine + H+ + BIOT + 5'-Deoxyadenosine in the cytosol. Biotin synthase (EC 2.8.1.6), no gene assigned.
- NADH + H+ + trans-3-cis-5-dodecenoyl-[acyl-carrier protein] => NAD + cis-dodec-5-enoyl-[acyl-carrier protein] in the cytosol. enoyl-[acyl-carrier-protein] reductase (NADH) (n-C12:1) (EC 1.3.1.9), no gene assigned.
- NADH + H+ + trans-3-cis-7-myristoleoyl-[acyl-carrier protein] => NAD + Tetradecenoyl-ACP in the cytosol. enoyl-[acyl-carrier-protein] reductase (NADH) (n-C14:1) (EC 1.3.1.9), no gene assigned.
- H2O + Tetradecenoyl-ACP => H+ + ACP + tetradecenoate in the cytosol. fatty-acyl-ACP hydrolase (EC 3.1.2.14), no gene assigned.
- NADH + H+ + trans-3-cis-9-palmitoleoyl-[acyl-carrier protein] => NAD + Hexadecenoyl-ACP in the cytosol. enoyl-[acyl-carrier-protein] reductase (NADH) (n-C16:1) (EC 1.3.1.9), no gene assigned.
- H2O + Hexadecenoyl-ACP => H+ + ACP + hexadecenoate in the cytosol. fatty-acyl-ACP hydrolase (EC 3.1.2.14), no gene assigned.
- NADH + H+ + trans-octadec-2-enoyl-[acyl-carrier protein] => NAD + Octadecanoyl-ACP in the cytosol. enoyl-[acyl-carrier-protein] reductase (NADH) (n-C18:0) (EC 1.3.1.9), no gene assigned.
- NADH + H+ + trans-3-cis-11-vacceoyl-[acyl-carrier protein] => NAD + Octadecenoyl-ACP in the cytosol. enoyl-[acyl-carrier-protein] reductase (NADH) (n-C18:1) (EC 1.3.1.9), no gene assigned.
- H2O + Octadecenoyl-ACP => H+ + ACP + octadecenoate in the cytosol. fatty-acyl-ACP hydrolase (EC 3.1.2.14), no gene assigned.
- H2O + (2E)-Octadecenoyl-CoA => (S)-3-Hydroxyoctadecanoyl-CoA in the cytosol. 3-hydroxyacyl-CoA dehydratase (3-hydroxyoctadecanoyl-CoA) (EC 4.2.1.17), no gene assigned.
- NAD + (S)-3-Hydroxyoctadecanoyl-CoA <=> NADH + H+ + 3-Oxostearoyl-CoA in the cytosol. 3-hydroxyacyl-CoA dehydrogenase (3-oxooctadecanoyl-CoA) (EC 1.1.1.35), no gene assigned.
- ATP + CoA + H+ + Decanoate => PPi + AMP + Decanoyl-CoA in the cytosol. fatty-acid-CoA ligase (decanoate transport via vectoral Co-A coupling) (EC 6.2.1.3), no gene assigned.
- ATP + CoA + H+ + Hexanoate => PPi + AMP + Hexanoyl-CoA in the cytosol. fatty-acid-CoA ligase (hexanoate transport via vectoral Co-A coupling) (EC 6.2.1.3), no gene assigned.
- ATP + CoA + H+ + octanoate => PPi + AMP + Octanoyl-CoA in the cytosol. fatty-acid-CoA ligase (octanoate transport via vectoral Co-A coupling) (EC 6.2.1.3), no gene assigned.
- H2O + Glycerophosphoserine => L-Serine + Glycerol-3-phosphate in the cytosol. Glycerophosphodiester phosphodiesterase (Glycerophosphoserine) (EC 3.1.4.46), no gene assigned.
- ADP-L-glycero-D-manno-heptose + glucosyl-glucosyl-galactosyl-glucosyl-inner core oligosaccharide lipid A <=> ADP + core oligosaccharide lipid A in the cytosol. heptosyltransferase IV (LPS core synthesis) (EC 2.4.1.56), no gene assigned.
- H2O + 1-Acyl-sn-glycero-3-phosphoethanolamine dodecanoyl => H+ + Glycerophosphoethanolamine + ddca in the cytosol. Lysophospholipase L1 (2-acylglycerophosphoethanolamine, n-C12:0) (periplasm) (EC 3.1.1.5), no gene assigned.
- H2O + 1-Acyl-sn-glycero-3-phosphoethanolamine tetradecanoyl => H+ + Glycerophosphoethanolamine + Myristic acid in the cytosol. Lysophospholipase L1 (2-acylglycerophosphoethanolamine, n-C14:0) (periplasm) (EC 3.1.1.5), no gene assigned.
- H2O + 1-Acyl-sn-glycero-3-phosphoethanolamine tetradec-7-enoyl => H+ + Glycerophosphoethanolamine + tetradecenoate in the cytosol. Lysophospholipase L1 (2-acylglycerophosphoethanolamine, n-C14:1) (periplasm) (EC 3.1.1.5), no gene assigned.
- H2O + 1-Acyl-sn-glycero-3-phosphoethanolamine hexadecanoyl => H+ + Palmitate + Glycerophosphoethanolamine in the cytosol. Lysophospholipase L1 (2-acylglycerophosphoethanolamine, n-C16:0) (periplasm) (EC 3.1.1.5), no gene assigned.
- H2O + 1-Acyl-sn-glycero-3-phosphoethanolamine hexadec-9-enoyl => H+ + Glycerophosphoethanolamine + hexadecenoate in the cytosol. Lysophospholipase L1 (2-acylglycerophosphoethanolamine, n-C16:1) (periplasm) (EC 3.1.1.5), no gene assigned.
- H2O + H+ + L-2-Lysophosphatidylethanolamine => Glycerophosphoethanolamine + ocdca in the cytosol. Lysophospholipase L1 (2-acylglycerophosphoethanolamine, n-C18:0) (periplasm) (EC 3.1.1.5), no gene assigned.
- H2O + L-2-Lysophosphatidylethanolamine => H+ + Glycerophosphoethanolamine + octadecenoate in the cytosol. Lysophospholipase L1 (2-acylglycerophosphoethanolamine, n-C18:1) (periplasm) (EC 3.1.1.5), no gene assigned.
- H2O + 1-Acyl-sn-glycero-3-phosphoglycerol dodecanoyl => H+ + ddca + Glycerophosphoglycerol in the cytosol. Lysophospholipase L1 (2-acylglycerophosphoglycerol, n-C12:0) (periplasm) (EC 3.1.1.5), no gene assigned.
- H2O + Glycerophosphoglycerol => Glycerol-3-phosphate + Glycerol in the cytosol. Glycerophosphodiester phosphodiesterase (Glycerophosphoglycerol) (EC 3.1.4.46), no gene assigned.
- H2O + 1-Acyl-sn-glycero-3-phosphoglycerol tetradecanoyl => H+ + Glycerophosphoglycerol + Myristic acid in the cytosol. Lysophospholipase L1 (2-acylglycerophosphoglycerol, n-C14:0) (periplasm) (EC 3.1.1.5), no gene assigned.
- H2O + 1-Acyl-sn-glycero-3-phosphoglycerol tetradec-7-enoyl => H+ + Glycerophosphoglycerol + tetradecenoate in the cytosol. Lysophospholipase L1 (2-acylglycerophosphoglycerol, n-C14:1) (periplasm) (EC 3.1.1.5), no gene assigned.
- H2O + 1-Acyl-sn-glycero-3-phosphoglycerol hexadecanoyl => H+ + Palmitate + Glycerophosphoglycerol in the cytosol. Lysophospholipase L1 (2-acylglycerophosphoglycerol, n-C16:0) (periplasm) (EC 3.1.1.5), no gene assigned.
- H2O + 1-Acyl-sn-glycero-3-phosphoglycerol hexadec-9-enoyl => H+ + Glycerophosphoglycerol + hexadecenoate in the cytosol. Lysophospholipase L1 (2-acylglycerophosphoglycerol, n-C16:1) (periplasm) (EC 3.1.1.5), no gene assigned.
- H2O + 1-Acyl-sn-glycero-3-phosphoglycerol octadecanoyl => H+ + ocdca + Glycerophosphoglycerol in the cytosol. Lysophospholipase L1 (2-acylglycerophosphoglycerol, n-C18:0) (periplasm) (EC 3.1.1.5), no gene assigned.
- H2O + 1-Acyl-sn-glycero-3-phosphoglycerol octadec-11-enoyl => H+ + Glycerophosphoglycerol + octadecenoate in the cytosol. Lysophospholipase L1 (2-acylglycerophosphoglycerol, n-C18:1) (periplasm) (EC 3.1.1.5), no gene assigned.
- H2O + 2-dodecanoyl-sn-glycerol 3-phosphate => H+ + Glycerol-3-phosphate + ddca in the cytosol. Lysophospholipase L2 (2-acylglycerophosphotidate, n-C12:0) (EC 3.1.1.5), no gene assigned.
- H2O + 2-tetradecanoyl-sn-glycerol 3-phosphate => H+ + Glycerol-3-phosphate + Myristic acid in the cytosol. Lysophospholipase L2 (2-acylglycerophosphotidate, n-C14:0) (EC 3.1.1.5), no gene assigned.
- H2O + 2-tetradec-7-enoyl-sn-glycerol 3-phosphate => H+ + Glycerol-3-phosphate + tetradecenoate in the cytosol. Lysophospholipase L2 (2-acylglycerophosphotidate, n-C14:1) (EC 3.1.1.5), no gene assigned.
- H2O + 2-hexadecanoyl-sn-glycerol 3-phosphate => H+ + Glycerol-3-phosphate + Palmitate in the cytosol. Lysophospholipase L2 (2-acylglycerophosphotidate, n-C16:0) (EC 3.1.1.5), no gene assigned.
- H2O + 2-hexadec-9-enoyl-sn-glycerol 3-phosphate => H+ + Glycerol-3-phosphate + hexadecenoate in the cytosol. Lysophospholipase L2 (2-acylglycerophosphotidate, n-C16:1) (EC 3.1.1.5), no gene assigned.
- H2O + 2-octadecanoyl-sn-glycerol 3-phosphate => H+ + Glycerol-3-phosphate + ocdca in the cytosol. Lysophospholipase L2 (2-acylglycerophosphotidate, n-C18:0) (EC 3.1.1.5), no gene assigned.
- H2O + 2-octadec-11-enoyl-sn-glycerol 3-phosphate => H+ + Glycerol-3-phosphate + octadecenoate in the cytosol. Lysophospholipase L2 (2-acylglycerophosphotidate, n-C18:1) (EC 3.1.1.5), no gene assigned.
- H2O + 2-Acyl-sn-glycero-3-phosphoethanolamine dodecanoyl => H+ + Glycerophosphoethanolamine + ddca in the cytosol. Lysophospholipase L2 (2-acylglycerophosphoethanolamine, n-C12:0) (EC 3.1.1.5), no gene assigned.
- H2O + 2-Acyl-sn-glycero-3-phosphoethanolamine tetradecanoyl => H+ + Glycerophosphoethanolamine + Myristic acid in the cytosol. Lysophospholipase L2 (2-acylglycerophosphoethanolamine, n-C14:0) (EC 3.1.1.5), no gene assigned.
- H2O + 2-Acyl-sn-glycero-3-phosphoethanolamine tetradec-7-enoyl => H+ + Glycerophosphoethanolamine + tetradecenoate in the cytosol. Lysophospholipase L2 (2-acylglycerophosphoethanolamine, n-C14:1) (EC 3.1.1.5), no gene assigned.
- H2O + 2-Acyl-sn-glycero-3-phosphoethanolamine (n-C16:0) => H+ + Palmitate + Glycerophosphoethanolamine in the cytosol. Lysophospholipase L2 (2-acylglycerophosphoethanolamine, n-C16:0) (EC 3.1.1.5), no gene assigned.
- H2O + 2-Acyl-sn-glycero-3-phosphoethanolamine hexadec-9-enoyl => H+ + Glycerophosphoethanolamine + hexadecenoate in the cytosol. Lysophospholipase L2 (2-acylglycerophosphoethanolamine, n-C16:1) (EC 3.1.1.5), no gene assigned.
- H2O + 2-Acyl-sn-glycero-3-phosphoethanolamine (n-C18:0) => H+ + Glycerophosphoethanolamine + ocdca in the cytosol. Lysophospholipase L2 (2-acylglycerophosphoethanolamine, n-C18:0) (EC 3.1.1.5), no gene assigned.
- H2O + 2-Acyl-sn-glycero-3-phosphoethanolamine octadec-11-enoyl => H+ + Glycerophosphoethanolamine + octadecenoate in the cytosol. Lysophospholipase L2 (2-acylglycerophosphoethanolamine, n-C18:1) (EC 3.1.1.5), no gene assigned.
- H2O + 2-Acyl-sn-glycero-3-phosphoglycerol dodecanoyl => H+ + ddca + Glycerophosphoglycerol in the cytosol. Lysophospholipase L2 (2-acylglycerophosphoglycerol, n-C12:0) (EC 3.1.1.5), no gene assigned.
- H2O + 2-Acyl-sn-glycero-3-phosphoglycerol tetradecanoyl => H+ + Glycerophosphoglycerol + Myristic acid in the cytosol. Lysophospholipase L2 (2-acylglycerophosphoglycerol, n-C14:0) (EC 3.1.1.5), no gene assigned.
- H2O + 2-Acyl-sn-glycero-3-phosphoglycerol tetradec-7-enoyl => H+ + Glycerophosphoglycerol + tetradecenoate in the cytosol. Lysophospholipase L2 (2-acylglycerophosphoglycerol, n-C14:1) (EC 3.1.1.5), no gene assigned.
- H2O + 2-Acyl-sn-glycero-3-phosphoglycerol hexadecanoyl => H+ + Palmitate + Glycerophosphoglycerol in the cytosol. Lysophospholipase L2 (2-acylglycerophosphoglycerol, n-C16:0) (EC 3.1.1.5), no gene assigned.
- H2O + 2-Acyl-sn-glycero-3-phosphoglycerol hexadec-9-enoyl => H+ + Glycerophosphoglycerol + hexadecenoate in the cytosol. Lysophospholipase L2 (2-acylglycerophosphoglycerol, n-C16:1) (EC 3.1.1.5), no gene assigned.
- H2O + 2-Acyl-sn-glycero-3-phosphoglycerol octadecanoyl => H+ + ocdca + Glycerophosphoglycerol in the cytosol. Lysophospholipase L2 (2-acylglycerophosphoglycerol, n-C18:0) (EC 3.1.1.5), no gene assigned.
- H2O + 2-Acyl-sn-glycero-3-phosphoglycerol octadec-11-enoyl => H+ + Glycerophosphoglycerol + octadecenoate in the cytosol. Lysophospholipase L2 (2-acylglycerophosphoglycerol, n-C18:1) (EC 3.1.1.5), no gene assigned.
- ATP + L-Lysine + H+ + tRNA(Lys) => PPi + AMP + L-Lysine-tRNA (Lys) in the cytosol. Lysyl-tRNA synthetase (EC 6.1.1.6), no gene assigned.
- H2O + two disacharide linked murein units, pentapeptide crosslinked tetrapeptide (A2pm->D-ala) (middle of chain) <=> Ala-Ala + two disacharide linked murein units, tripeptide crosslinked tetrapeptide (A2pm->D-ala) (middle of chain) in the cytosol. murein L,D-carboxypeptidase (murein5px4p) (periplasm) (EC 3.4.17.13), no gene assigned.
- H2O + two linked disacharide pentapeptide murein units (uncrosslinked, middle of chain) <=> Ala-Ala + two linked disacharide pentapeptide and tripeptide murein units (uncrosslinked, middle of chain) in the cytosol. murein L,D-carboxypeptidase (murein5p5p) (periplasm) (EC 3.4.17.13), no gene assigned.
- H2O + two disacharide linked murein units, pentapeptide corsslinked tripeptide (A2pm->A2pm) (middle of chain) <=> Ala-Ala + two disacharide linked murein units, tripeptide crosslinked tripeptide (A2pm->A2pm) (middle of chain) in the cytosol. murein L,D-carboxypeptidase (murein5px3p) (periplasm) (EC 3.4.17.13), no gene assigned.
- H2O + dIMP => Phosphate + H+ + Deoxyinosine in the cytosol. 5'-nucleotidase (dIMP) (EC 3.1.3.5), no gene assigned.
- H2O + GTP => H+ + Guanosine + Triphosphate in the cytosol. Nucleoside triphosphate tripolyhydrolase (EC 3.1.5.1), no gene assigned.
- 3-phosphoadenylylsulfate + glutaredoxin (reduced) => Adenosine 3-5-bisphosphate + Sulfite + glutaredoxin (oxidized) in the cytosol. phosphoadenylyl-sulfate reductase (glutaredoxin) (EC 1.8.4.8), no gene assigned.
- H2O + Adenosine 3-5-bisphosphate => Phosphate + AMP + H+ in the cytosol. Adenosine 3',5'-bisphosphate 3'(2')-phosphohydrolase (EC 3.1.3.7), no gene assigned.
- ATP + Phosphate + H+ <=> ADP + PPi in the cytosol. polyphosphate kinase (EC 2.7.4.1), no gene assigned.
- H2O + UDP-N-acetylglucosamine => UMP + N-Acetyl-D-glucosamine1-phosphate in the cytosol. UDP-N-acetyl-D-glucosamine pyrophosphohydrolase (periplasm) (EC 3.6.1.45), no gene assigned.
- H2O + N-Acetyl-D-glucosamine1-phosphate => Phosphate + H+ + N-Acetyl-D-glucosamine in the cytosol. N-acetyl-D-glucosamine 1-phosphatase (periplasm) (EC 3.1.3.10), no gene assigned.
- H2O + UDP-galactose => UMP + D-Galactose 1-phosphate in the cytosol. UDPgalactose pyrophosphohydrolase (EC 3.6.1.45), no gene assigned.
- H2O + UDPglucuronate => UMP + D-Glucuronate 1-phosphate in the cytosol. UDP-D-glucuronate pyrophosphohydrolase (periplasm) (EC 3.6.1.45), no gene assigned.
- NADH + H+ + L-Sorbose => NAD + D-Gulitol in the cytosol. L-sorbitol dehydrogenase (L-sorbose-producing) (EC 1.1.1.14), no gene assigned.
- Amylose <=> Glycogen in the cytosol. 1,4-alpha-glucan branching enzyme (EC 2.4.1.18), no gene assigned.
- Phosphate + H+ + Glycogen <=> Glucose-1-phosphate + glycogen(n-1) in the cytosol. cpd00155 phosphorylase (EC 2.4.1.1), no gene assigned.
- Phosphate + H+ + branching glycogen <=> Glucose-1-phosphate + glycogen(n-1)branch in the cytosol. glycogen phosphorylase (EC 2.4.1.1), no gene assigned.
- ADPglucose + glycogen(n-1) <=> ADP + Glycogen in the cytosol. glycogen synthase (ADPGlc) (EC 2.4.1.21), no gene assigned.
- Glycogen <=> branching glycogen in the cytosol. 1,4-alpha-glucan branching enzyme (glycogen -> bglycogen) (EC 2.4.1.18), no gene assigned.
- UDP-glucose + glycogen(n-1) <=> UDP + Glycogen in the cytosol. glycogen synthase (UDPGlc) (EC 2.4.1.11), no gene assigned.
- ATP + CoA + H+ + hexacosanoate => PPi + AMP + Hexacosanoyl-CoA in the cytosol. fatty-acid--CoA ligase (n-C26:0), peroxisomal (EC 6.2.1.3), no gene assigned.
- ATP + CoA + H+ + tetracosanoate => PPi + AMP + Lignoceroyl-CoA in the cytosol. fatty-acid--CoA ligase (n-C24:0), peroxisomal (EC 6.2.1.3), no gene assigned.
- H2O + Octadecynoyl-ACP => H+ + ACP + octadecynoate in the cytosol. fatty-acyl-ACP hydrolase (EC 3.1.2.14), no gene assigned.
- ATP + CoA + H+ + octadecynoate => PPi + AMP + Octadecynoyl-CoA in the cytosol. fatty-acid--CoA ligase (octadecynoate) (EC 6.2.1.3), no gene assigned.
- NADH + H+ + 3-Oxohexacosyl-CoA => NAD + (S)-3-Hydroxyhexacosyl-CoA in the cytosol. 3-hydroxyacyl-CoA dehydrogenase (3-oxohexacosyl-CoA), peroxisomal (EC 1.1.1.35), no gene assigned.
- H2O + trans-Hexacos-2-enoyl-CoA <=> (S)-3-Hydroxyhexacosyl-CoA in the cytosol. 3-hydroxyacyl-CoA dehydratase (3-hydroxyhexacosyl-CoA), peroxisomal (EC 4.2.1.17), no gene assigned.
- S + Dethiobiotin => 2 H+ + BIOT in the cytosol. biotin synthase (EC 2.8.1.6), no gene assigned.
- AIR => Phosphate + Glycolaldehyde + Toxopyrimidine in the cytosol. 4-amino-5-hydroxymethyl-2-methylpyrimidine synthetase, no gene assigned.
- S-Adenosyl-L-methionine + Cytosine => S-Adenosyl-homocysteine + H+ + 5-Methylcytosine in the cytosol. cytosine 5-methyltransferase (EC 2.1.1.37), no gene assigned.
- 2,3-Dihydroxy-3-methylvalerate => H2O + (R)-2-Oxo-3-methylpentanoate in the cytosol. dihydroxy-acid dehydratase (2,3-dihydroxy-3-methylpentanoate) (EC 4.2.1.9), no gene assigned.
- Starch <=> Dextrin in the cytosol. alpha-amylase (EC 3.2.1.1), no gene assigned.
- 2 H2O + Arabinan <=> 3 L-Arabinose in the cytosol. alpha-N-arabinofuranosidase (EC 3.2.1.55), no gene assigned.
- H2O + Salicin-6P => D-glucose-6-phosphate + Saligenin in the cytosol. Salicin 6-phosphate glucohydrolase (EC 3.2.1.86), no gene assigned.
- H2O + 1,4-beta-D-Xylan <=> Xylose in the cytosol. xylan 1,4-beta-xylosidase (EC 3.2.1.37), no gene assigned.
- ATP + CoA + Fatty acid (Iso-C16:1) => PPi + AMP + Iso-C16:1 CoA in the cytosol. fatty-acid--CoA ligase (Iso-C16:1) (EC 6.2.1.3), no gene assigned.
- ATP + CoA + Fatty acid (Anteiso-C17:1) => PPi + AMP + Anteiso-C17:1 CoA in the cytosol. fatty-acid--CoA ligase (anteiso-C17:1) (EC 6.2.1.3), no gene assigned.
- ATP + CoA + Fatty acid (Iso-C17:1) => PPi + AMP + Iso-C17:1 CoA in the cytosol. fatty-acid--CoA ligase (Iso-C17:1) (EC 6.2.1.3), no gene assigned.
- H2O + CMP + H+ => NH3 + UMP in the cytosol. dCMP deaminase (CMP) (EC 3.5.4.12), no gene assigned.
- NAD + GTP => NADP + GDP in the cytosol. NAD kinase (GTP) (EC 2.7.1.23), no gene assigned.
- NAD + dGTP => NADP + dGDP in the cytosol. NAD kinase (dGTP) (EC 2.7.1.23), no gene assigned.
- NAD + TTP => NADP + dTDP in the cytosol. NAD kinase (dTTP) (EC 2.7.1.23), no gene assigned.
- H2O + ATP + Cbl <=> Phosphate + PPi + Calomide in the cytosol. cob(I)alamin adenosyltransferase (EC 2.5.1.17), no gene assigned.
- H2O + Phosphatidylglycerophosphate => Phosphate + H+ + Phospatidylglycerol (Ecoli) in the cytosol. Phosphatidylglycerol phosphate phosphatase (Ecoli) (EC 3.1.3.27), no gene assigned.
- 45 CDPglycerol + N-Acetyl-beta-D-mannosaminyl-1,4-N-acetyl-D- glucosaminyldiphosphoundecaprenol => 45 CMP + Prenol-45n teichoic acid in the cytosol. CDP-glycerol:poly(glycerophosphate) glycerophosphotransferase (EC 2.7.8.12), no gene assigned.
- 45 UDP-glucose + Prenol-45n teichoic acid => 45 UDP + Prenol-45n teichoic acid-glucose substituted in the cytosol. Poly(glycerol-phosphate) alpha-glucosyltransferase (EC 2.4.1.52), no gene assigned.
- Prenol-45n teichoic acid + Peptidoglycan polymer (n-1 subunits) => Undecaprenylphosphate + glycerol teichoic acid (n=45), linked, unsubstituted in the cytosol. Teichoic acid (unsubstituted) export (EC 3.6.3.40), no gene assigned.
- Prenol-45n teichoic acid-alanine substituted + Peptidoglycan polymer (n-1 subunits) => Undecaprenylphosphate + glycerol teichoic acid (n=45), linked, D-ala substituted in the cytosol. Teichoic acid (D-alanine substituted) export (EC 3.6.3.40), no gene assigned.
- CO2 + Diisoheptadecanoylphosphatidylethanolamine => 2 H+ + Diisoheptadecanoylphosphatidylserine in the cytosol. isoheptadecanoyl-phosphatidylserine decarboxylase (EC 4.1.1.65), no gene assigned.
- CO2 + Dianteisoheptadecanoylphosphatidylethanolamine => 2 H+ + Dianteisoheptadecanoylphosphatidylserine in the cytosol. anteisoheptadecanoyl-phosphatidylserine decarboxylase (EC 4.1.1.65), no gene assigned.
- CO2 + Diisotetradecanoylphosphatidylethanolamine => 2 H+ + Diisotetradecanoylphosphatidylserine in the cytosol. isotetradecanoyl-phosphatidylserine decarboxylase (EC 4.1.1.65), no gene assigned.
- CO2 + Diisopentadecanoylphosphatidylethanolamine => 2 H+ + Diisopentadecanoylphosphatidylserine in the cytosol. isopentadecanoyl-phosphatidylserine decarboxylase (EC 4.1.1.65), no gene assigned.
- CO2 + Dianteisopentadecanoylphosphatidylethanolamine => 2 H+ + Dianteisopentadecanoylphosphatidylserine in the cytosol. anteisopentadecanoyl-phosphatidylserine decarboxylase (EC 4.1.1.65), no gene assigned.
- CO2 + Diisohexadecanoylphosphatidylethanolamine => 2 H+ + Diisohexadecanoylphosphatidylserine in the cytosol. isohexadecanoyl-phosphatidylserine decarboxylase (EC 4.1.1.65), no gene assigned.
- 24 CDPglycerol + Diglucosyl-1,2 dipalmitoylglycerol => 24 CMP + Palmitoyllipoteichoic acid (n=24), linked, unsubstituted in the cytosol. palmitoyl-lipoteichoic acid synthesis (n=24), linked, unsubstituted (EC 2.7.8.12), no gene assigned.
- 24 UDP-glucose + Palmitoyllipoteichoic acid (n=24), linked, unsubstituted => 24 UDP + Palmitoyllipoteichoic acid (n=24), linked, glucose substituted in the cytosol. palmitoyl-lipoteichoic acid synthesis (n=24), linked, glucose substituted (EC 2.4.1.52), no gene assigned.
- 24 CDPglycerol + Diglucosyl-1,2 dimyristoylglycerol => 24 CMP + Myristoyllipoteichoic acid (n=24), linked, unsubstituted in the cytosol. myristoyl-lipoteichoic acid synthesis (n=24), linked, unsubstituted (EC 2.7.8.12), no gene assigned.
- 24 UDP-glucose + Myristoyllipoteichoic acid (n=24), linked, unsubstituted => 24 UDP + Myristoyllipoteichoic acid (n=24), linked, glucose substituted in the cytosol. myristoyl-lipoteichoic acid synthesis (n=24), linked, glucose substituted (EC 2.4.1.52), no gene assigned.
- 24 CDPglycerol + Diglucosyl-1,2 distearoylglycerol => 24 CMP + Stearoyllipoteichoic acid (n=24), linked, unsubstituted in the cytosol. stearoyl-lipoteichoic acid synthesis (n=24), linked, unsubstituted (EC 2.7.8.12), no gene assigned.
- 24 UDP-glucose + Stearoyllipoteichoic acid (n=24), linked, unsubstituted => 24 UDP + Stearoyllipoteichoic acid (n=24), linked, glucose substituted in the cytosol. stearoyl-lipoteichoic acid synthesis (n=24), linked, glucose substituted (EC 2.4.1.52), no gene assigned.
- 24 CDPglycerol + Diglucosyl-1,2 diisoheptadecanoylglycerol => 24 CMP + Isoheptadecanoyllipoteichoic acid (n=24), linked, unsubstituted in the cytosol. isoheptadecanoyl-lipoteichoic acid synthesis (n=24), linked, unsubstituted (EC 2.7.8.12), no gene assigned.
- 24 UDP-glucose + Isoheptadecanoyllipoteichoic acid (n=24), linked, unsubstituted => 24 UDP + Isoheptadecanoyllipoteichoic acid (n=24), linked, glucose substituted in the cytosol. isoheptadecanoyl-lipoteichoic acid synthesis (n=24), linked, glucose substituted (EC 2.4.1.52), no gene assigned.
- 24 CDPglycerol + Diglucosyl-1,2 dianteisoheptadecanoylglycerol => 24 CMP + Anteisoheptadecanoyllipoteichoic acid (n=24), linked, unsubstituted in the cytosol. anteisoheptadecanoyl-lipoteichoic acid synthesis (n=24), linked, unsubstituted (EC 2.7.8.12), no gene assigned.
- 24 UDP-glucose + Anteisoheptadecanoyllipoteichoic acid (n=24), linked, unsubstituted => 24 UDP + Anteisoheptadecanoyllipoteichoic acid (n=24), linked, glucose substituted in the cytosol. anteisoheptadecanoyl-lipoteichoic acid synthesis (n=24), linked, glucose substituted (EC 2.4.1.52), no gene assigned.
- 24 CDPglycerol + Diglucosyl-1,2 diisotetradecanoylglycerol => 24 CMP + Isotetradecanoyllipoteichoic acid (n=24), linked, unsubstituted in the cytosol. isotetradecanoyl-lipoteichoic acid synthesis (n=24), linked, unsubstituted (EC 2.7.8.12), no gene assigned.
- 24 UDP-glucose + Isotetradecanoyllipoteichoic acid (n=24), linked, unsubstituted => 24 UDP + Isotetradecanoyllipoteichoic acid (n=24), linked, glucose substituted in the cytosol. isotetradecanoyl-lipoteichoic acid synthesis (n=24), linked, glucose substituted (EC 2.4.1.52), no gene assigned.
- 24 CDPglycerol + Diglucosyl-1,2 diisopentadecanoylglycerol => 24 CMP + Isopentadecanoyllipoteichoic acid (n=24), linked, unsubstituted in the cytosol. isopentadecanoyl-lipoteichoic acid synthesis (n=24), linked, unsubstituted (EC 2.7.8.12), no gene assigned.
- 24 UDP-glucose + Isopentadecanoyllipoteichoic acid (n=24), linked, unsubstituted => 24 UDP + Isopentadecanoyllipoteichoic acid (n=24), linked, glucose substituted in the cytosol. isopentadecanoyl-lipoteichoic acid synthesis (n=24), linked, glucose substituted (EC 2.4.1.52), no gene assigned.
- 24 CDPglycerol + Diglucosyl-1,2 dianteisopentadecanoylglycerol => 24 CMP + Anteisopentadecanoyllipoteichoic acid (n=24), linked, unsubstituted in the cytosol. anteisopentadecanoyl-lipoteichoic acid synthesis (n=24), linked, unsubstituted (EC 2.7.8.12), no gene assigned.
- 24 UDP-glucose + Anteisopentadecanoyllipoteichoic acid (n=24), linked, unsubstituted => 24 UDP + Anteisopentadecanoyllipoteichoic acid (n=24), linked, glucose substituted in the cytosol. anteisopentadecanoyl-lipoteichoic acid synthesis (n=24), linked, glucose substituted (EC 2.4.1.52), no gene assigned.
- 24 CDPglycerol + Diglucosyl-1,2 diisohexadecanoylglycerol => 24 CMP + Isohexadecanoyllipoteichoic acid (n=24), linked, unsubstituted in the cytosol. isohexadecanoyl-lipoteichoic acid synthesis (n=24), linked, unsubstituted (EC 2.7.8.12), no gene assigned.
- 24 UDP-glucose + Isohexadecanoyllipoteichoic acid (n=24), linked, unsubstituted => 24 UDP + Isohexadecanoyllipoteichoic acid (n=24), linked, glucose substituted in the cytosol. isohexadecanoyl-lipoteichoic acid synthesis (n=24), linked, glucose substituted (EC 2.4.1.52), no gene assigned.
- ATP + CoA + H+ + fa1 => PPi + AMP + Iso-C14:0 CoA in the cytosol. fatty-acid--CoA ligase (Iso-C14:0) (EC 6.2.1.3), no gene assigned.
- ATP + CoA + H+ + fa4 => PPi + AMP + Anteiso-C15:0 CoA in the cytosol. fatty-acid--CoA ligase (anteiso-C15:0) (EC 6.2.1.3), no gene assigned.
- ATP + CoA + H+ + fa3 => PPi + AMP + Iso-C15:0 CoA in the cytosol. fatty-acid--CoA ligase (Iso-C15:0) (EC 6.2.1.3), no gene assigned.
- ATP + CoA + H+ + fa6 => PPi + AMP + Iso-C16:0 CoA in the cytosol. fatty-acid--CoA ligase (Iso-C16:0) (EC 6.2.1.3), no gene assigned.
- ATP + CoA + H+ + fa12 => PPi + AMP + Anteiso-C17:0 CoA in the cytosol. fatty-acid--CoA ligase (anteiso-C17:0) (EC 6.2.1.3), no gene assigned.
- ATP + CoA + H+ + fa11 => PPi + AMP + Iso-C17:0 CoA in the cytosol. fatty-acid--CoA ligase (Iso-C17:0) (EC 6.2.1.3), no gene assigned.
- S-Adenosyl-L-methionine + tRNA uridine => S-Adenosyl-homocysteine + H+ + tRNA containing thymine in the cytosol. S-Adenosyl-L-methionine:tRNA (uracil-5-)-methyltransferase (EC 2.1.1.35), no gene assigned.
- S-Adenosyl-L-methionine + tRNA guanine => S-Adenosyl-homocysteine + H+ + tRNA containing N1-methylguanine in the cytosol. S-Adenosyl-L-methionine:tRNA (guanine-N1-)-methyltransferase (EC 2.1.1.31), no gene assigned.
- S-Adenosyl-L-methionine + tRNA guanine => S-Adenosyl-homocysteine + tRNA containing N7-methylguanine in the cytosol. S-Adenosyl-L-methionine:tRNA (guanine-N7-)-methyltransferase (EC 2.1.1.33), no gene assigned.
- H2O + Penicillin G => H+ + Benzylpenicilloic acid in the cytosol. rxn11599 (EC 3.5.2.6), no gene assigned.
- NAD + 4-(Phosphonooxy)-threonine <=> NADH + CO2 + 3-Amino-2-oxopropyl phosphate in the cytosol. 4-(phosphonooxy)threonine:NAD oxidoreductase (EC 1.1.1.262), no gene assigned.
- S-Adenosyl-L-methionine + tRNA UpsiC => S-Adenosyl-homocysteine + H+ + tRNA TpsiC in the cytosol. S-Adenosyl-L-methionine:tRNA (uracil-5-)-methyltransferase (EC 2.1.1.35), no gene assigned.
- Fe2+ + Protoporphyrin <=> Heme + 2 H+ in the cytosol. ferrochelatase, no gene assigned.
- NADPH + H+ + 3-Oxodecanoyl-CoA <=> NADP + (R)-Hydroxydecanoyl-CoA in the cytosol. (3R)-3-Hydroxyacyl-CoA:NADP+ oxidoreductase (EC 1.1.1.36), no gene assigned.
- NADPH + H+ + 3-Oxododecanoyl-CoA <=> NADP + (R)-3-Hydroxydodecanoyl-CoA in the cytosol. (R)-Hydroxyacyl-CoA:NADP oxidoreductase (EC 1.1.1.36), no gene assigned.
- NADPH + H+ + 3-Oxotetradecanoyl-CoA <=> NADP + (R)-3-hydroxytetradecanoyl-coa in the cytosol. (3R)-3-Hydroxyacyl-CoA:NADP+ oxidoreductase (EC 1.1.1.36), no gene assigned.
- NADPH + H+ + 3-Oxohexanoyl-CoA <=> NADP + (R)-Hydroxyhexanoyl-CoA in the cytosol. (3R)-3-Hydroxyacyl-CoA:NADP+ oxidoreductase (EC 1.1.1.36), no gene assigned.
- NADPH + H+ + 3-Oxooctanoyl-CoA <=> NADP + (R)-Hydroxyoctanoyl-CoA in the cytosol. (3R)-3-Hydroxyacyl-CoA:NADP+ oxidoreductase (EC 1.1.1.36), no gene assigned.
- PPi + AICAR <=> PRPP + C04051 in the cytosol. adenine phosphoribosyltransferase (EC 2.4.2.7), no gene assigned.
- H2O + Crotonyl-CoA <=> 3-Hydroxybutyryl-CoA in the cytosol. 3-Hydroxybutyryl-CoA-hydratase, no gene assigned.
- NAD + 3-Hydroxybutyryl-CoA <=> NADH + H+ + Acetoacetyl-CoA in the cytosol. 3-Hydroxybutyryl-CoA-reductase, no gene assigned.
- NADP + H+ + ferrodoxin (reduced form 4:2) <=> NADPH + ferrodoxin (oxidized form 4:2) in the cytosol. ferredoxin-NADP reductase (EC 1.18.1.2), no gene assigned.
- L-Proline + Ubiquinone-8 => H+ + 1-Pyrroline-5-carboxylate + Ubiquinol-8 in the cytosol. proline oxidase (EC 1.5.1.2), no gene assigned.
- 4-Aminobutanal + 1,3-Propanediamine + FADH2 => H2O + FAD + Spermidine in the cytosol. Spermidine dehydrogenase, no gene assigned.
- 2 Undecaprenyl-diphospho-N-acetylmuramoyl--N-acetylglucosamine-L-ala-D-glu-meso-2-6-diaminopimeloyl-D-ala-D-ala => 2 H+ + 2 Bactoprenyl diphosphate + two linked disacharide pentapeptide murein units (uncrosslinked, middle of chain) in the cytosol. Peptidoglycan subunit synthesis, no gene assigned.
- ATP + tRNA uridine + C15812 <=> PPi + AMP + C15811 + tRNA containing s2U in the cytosol. [enzyme]-S-sulfanylcysteine:tRNA-uridine sulfurtransferase(ATP-hydrolysing) (EC 2.8.1.4), no gene assigned.
- 2 H+ + 2 Cytochrome c2+ + Nitrate => H2O + Nitrite + 2 Cytochrome c3+ in the cytosol. Nitrite:(acceptor) oxidoreductase (EC 1.7.99.4), no gene assigned.
- GDP + Mannosylfructose 6-phosphate => D-fructose-6-phosphate + GDP-mannose in the cytosol. GDP-mannose: D-fructose-6-phosphate 2-alpha-D-mannosyltransferase (EC 2.4.1.246), no gene assigned.
- GDP-mannose + Man-beta1->4GlcNAc-beta1->4GlcNAc-PP-Dol <=> GDP + alpha-D-mannosyl-beta-D-mannosyl-diacylchitobiosyldiphosphodolichol in the cytosol. Glycolipid 1,3-alpha-D-mannosyltransferase, Golgi apparatus (EC 2.4.1.132), no gene assigned.
- ATP + Protein tyrosine => ADP + Protein tyrosine phosphate in the cytosol. ATP:[protein]-L-tyrosine O-phosphotransferase (receptor-type) (EC 2.7.10.1, 2.7.10.2, 2.7.12.1, 2.7.12.2), no gene assigned.
- H2O + Protein tyrosine phosphate => Phosphate + H+ + Protein tyrosine in the cytosol. Protein-tyrosine-phosphate phosphohydrolase (EC 3.1.3.48), no gene assigned.
- NADH + H+ + Aldose => NAD + Alditol in the cytosol. Alditol:NAD+ 1-oxidoreductase (EC 1.1.1.21), no gene assigned.
- NADP + Alditol <=> NADPH + H+ + Aldose in the cytosol. Alditol:NADP+ 1-oxidoreductase (EC 1.1.1.21), no gene assigned.